Pyrimidine catabolism in Escherichia coli MA6
Subsystem of AGORA2 Escherichia coli MA6, a genome-scale metabolic model of Escherichia coli MA6, version 2.01. It holds 16 reactions and 18 genes.

- 2-Deoxy-5-hydroxymethylcytidine-5-diphosphate + ATP <=> 2-Deoxy-5-hydroxymethylcytidine-5-triphosphate + ADP in the cytosol. ATP:2-deoxy-5-hydroxymethylcytidine-5-diphosphate phosphotransferase, encoded by WP_000963837.1.
- cytosine + H2O + H+ => Ammonium + uracil in the cytosol. Cytosine Deaminase (EC 3.5.4.1), encoded by BE28_RS21630 or WP_001301830.1.
- phosphate + Uridine <=> alpha-D-Ribose 1-phosphate + uracil in the cytosol. Pyrimidine-Nucleoside Phosphorylase (Uracil) (EC 2.4.2.2, 2.4.2.3), encoded by WP_000045180.1 or BE28_RS01750.
- dCTP + 2 H2O => dUMP + Ammonium + Diphosphate in the cytosol. dCTP aminohydrolase (dUMP-forming), encoded by WP_000553550.1 or BE28_RS10085.
- dUMP + H2O => Deoxyuridine + phosphate in the cytosol. 5-Nucleotidase (dUMP) (EC 3.1.3.5, 3.1.3.89), encoded by BE28_RS20910 or BE28_RS07395.
- 5,6-dihydrouracil + H2O => N-carbamoyl-beta-alaninate + H+ in the cytosol. Dihydropyrimidinase (5, 6-Dihydrouracil) (EC 3.5.2.2), encoded by BE28_RS00060.
- 5,6-dihydrothymine + H2O => 3-Ureidoisobutyrate + H+ in the cytosol. Dihydropyrimidinase (Dihydrothymine) (EC 3.5.2.2), encoded by BE28_RS00060.
- dUTP + H2O => dUMP + H+ + Diphosphate in the cytosol. DUTP Diphosphatase (EC 3.6.1.-, 3.6.1.23, 3.6.1.9), encoded by (BE28_RS02875 or WP_000976070.1) or (WP_001281927.1 or BE28_RS05710 or WP_001301859.1).
- 5-Methylcytosine + H2O + H+ => Ammonium + Thymine in the cytosol. 5-Methylcytosine aminohydrolase (EC 3.5.4.1), encoded by WP_001301830.1 or BE28_RS21630.
- phosphate + Thymidine <=> 2-Deoxy-D-ribose 1-phosphate + Thymine in the cytosol. Thymidine Phosphorylase (EC 2.4.2.2, 2.4.2.4), encoded by BE28_RS23680 or WP_000477811.1.
- H2O + UMP => phosphate + Uridine in the cytosol. 5-Nucleotidase (UMP) (EC 3.1.3.5), encoded by BE28_RS20910.
- dCMP + H2O => Deoxycytidine + phosphate in the cytosol. 5-Nucleotidase (dCMP) (EC 3.1.3.5, 3.1.3.89), encoded by BE28_RS20910.
- Deoxycytidine + H2O + H+ => Deoxyuridine + Ammonium in the cytosol. Deoxycytidine Deaminase (EC 3.5.4.5), encoded by (BE28_RS10085 or WP_000553550.1) or BE28_RS20645.
- CMP + H2O => Cytidine + phosphate in the cytosol. 5-Nucleotidase (CMP) (EC 3.1.3.5, 3.1.3.91), encoded by BE28_RS20910.
- Cytidine + H2O + H+ => Ammonium + Uridine in the cytosol. Cytidine Deaminase (EC 3.5.4.5), encoded by (WP_000553550.1 or BE28_RS10085) or BE28_RS20645.
- dTMP + H2O => phosphate + Thymidine in the cytosol. 5-Nucleotidase (dTMP) (EC 3.1.3.35, 3.1.3.5, 3.1.3.89), encoded by BE28_RS20910.

Genes: WP_000963837.1, BE28_RS21630, WP_001301830.1, WP_000553550.1, BE28_RS10085, BE28_RS20645, BE28_RS00060, BE28_RS02875, WP_000976070.1, WP_001281927.1, BE28_RS05710, WP_001301859.1, BE28_RS20910, BE28_RS07395, WP_000045180.1, BE28_RS01750, BE28_RS23680, WP_000477811.1